One subsystem of PlantCoreMetabolism v2.0.0 (sshameer/Sorghum), a genome-scale metabolic model of an organism or community that the file does not name: 4 reactions.

1. 3PGAREARR-RXN:Phosphoglycerate mutase, EC 5.4.2.1
   3-Phosphoglycerate <=> 2-PG  (plastid)

2. 2PGADEHYDRAT-RXN:Phosphopyruvate hydratase, EC 4.2.1.11
   2-PG <=> H2O + PHOSPHO-ENOL-PYRUVATE  (plastid)

3. 3PGAREARR-RXN:Phosphoglycerate mutase, EC 5.4.2.1
   3-Phosphoglycerate <=> 2-PG  (cytoplasm)

4. 2PGADEHYDRAT-RXN:Phosphopyruvate hydratase, EC 4.2.1.11
   2-PG <=> H2O + PHOSPHO-ENOL-PYRUVATE  (cytoplasm)

Subsystem: Rubiscoshunt, glycolysisI, gluconeogenesis, glycolysisIV(plantcytosol)